Lactobacillus salivarius strain KLW008 (Tjmoutinho/Lactobacillus): Ubiquinone and other terpenoid-quinone biosynthesis
Organism: Ligilactobacillus salivarius
12 reactions and 6 genes.
The model file names no subsystems; reactions are grouped by the subsystem or pathway that their identifiers have in BiGG, VMH, KEGG or MetaCyc, so a group may be only a fragment of its pathway.

- 2-Oxoglutarate + L-Tyrosine <=> L-Glutamate + p-hydroxyphenylpyruvate in the cytosol. L-Tyrosine:2-oxoglutarate aminotransferase (EC 2.6.1.1, 2.6.1.5, 2.6.1.57), encoded by (1624__SBML_DOTbSBML_DOT__peg_._1301 or 1624__SBML_DOTbSBML_DOT__peg_._1608 or 1624__SBML_DOTbSBML_DOT__peg_._250) or 1624__SBML_DOTbSBML_DOT__peg_._1371.
- ATP + CoA + Succinylbenzoate <=> PPi + AMP + H+ + Succinylbenzoyl-CoA in the cytosol. O-Succinylbenzoate:CoA ligase (AMP-forming) (EC 6.2.1.26), encoded by 1624__SBML_DOTbSBML_DOT__peg_._1154.
- H+ + Succinylbenzoyl-CoA => H2O + 1,4-Dihydroxy-2-naphthoyl-CoA in the cytosol. 4-(2-carboxyphenyl)-4-oxobutanoyl-CoA dehydratase (cyclizing) (EC 4.1.3.36), encoded by 1624__SBML_DOTbSBML_DOT__peg_._1153.
- H2O + Succinylbenzoate => SHCHC in the cytosol. (1R,6R)-6-hydroxy-2-succinylcyclohexa-2,4-diene-1-carboxylate hydrolyase (2-succinylbenzoate-forming) (EC 4.2.1.113), no gene assigned.
- S-Adenosyl-L-methionine + 2-Octaprenyl-6-methoxy-1,4-benzoquinone => S-Adenosyl-homocysteine + H+ + 2-Octaprenyl-3-methyl-6-methoxy-1,4-benzoquinone in the cytosol. rxn03397_c (EC 2.1.1.201), no gene assigned.
- NADPH + O2 + H+ + 2-Octaprenyl-3-methyl-6-methoxy-1,4-benzoquinone => H2O + NADP + 2-Octaprenyl-3-methyl-5-hydroxy-6-methoxy-1,4-benzoquinone in the cytosol. 2-Octaprenyl-3-methyl-6-methoxy-1,4-benzoquinone ,NADPH2:oxygen oxidoreductase (EC 1.14.13.-), no gene assigned.
- S-Adenosyl-L-methionine + 2-Octaprenyl-3-methyl-5-hydroxy-6-methoxy-1,4-benzoquinone => S-Adenosyl-homocysteine + H+ + Ubiquinone-8 in the cytosol. 3-demethylubiquinone-9 3-o-methyltransferase (EC 2.1.1.64), no gene assigned.
- Isochorismate => Chorismate in the cytosol. Chorismate hydroxymutase (EC 5.4.4.2, 5.4.99.6), no gene assigned.
- Chorismate => Pyruvate + 4-Hydroxybenzoate in the cytosol. chorismate pyruvate-lyase (4-hydroxybenzoate-forming) (EC 4.1.3.40), no gene assigned.
- 4-Hydroxybenzoate + Farnesylfarnesylgeraniol => PPi + H+ + 3-Octaprenyl-4-hydroxybenzoate in the cytosol. all-trans-octaprenyl-diphosphate:4-hydroxybenzoate 3-octaprenyltransferase (EC 2.5.1.-, 2.5.1.39), no gene assigned.
- H+ + 3-Octaprenyl-4-hydroxybenzoate => CO2 + 2-Octaprenylphenol in the cytosol. 3-octaprenyl-4-hydroxybenzoate carboxy-lyase (EC 4.1.1.-), no gene assigned.
- S-Adenosyl-L-methionine + 2-Octaprenyl-6-hydroxyphenol => S-Adenosyl-homocysteine + H+ + 2-Octaprenyl-6-methoxyphenol in the cytosol. S-adenosyl-L-methionine:3-(all-trans-octaprenyl)benzene-1,2-diol 2-O-methyltransferase (EC 2.1.1.222), no gene assigned.